Glutamate metabolism in Escherichia coli O91
Subsystem of AGORA2 Escherichia coli O91, a genome-scale metabolic model of Escherichia coli O91, version 2.01. It holds 11 reactions and 17 genes.

1. glutamate racemase, EC 5.1.1.3
   D-Glutamate <=> L-glutamate  (cytosol)
   Genes: 1055539.4.4732.peg

2. 4-aminobutyrate transaminase, EC 2.6.1.19
   4-Aminobutanoate + 2-Oxoglutarate <=> L-glutamate + Succinic semialdehyde  (cytosol)
   Genes: I120_RS0110875 or I120_RS0119835

3. L-Alanine Transaminase, EC 2.6.1.2
   2-Oxoglutarate + L-alanine <=> L-glutamate + Pyruvate  (cytosol)
   Genes: 1055539.4.260.peg

4. Glutamine Synthetase, EC 6.3.1.2
   ATP + L-glutamate + Ammonium => ADP + L-glutamine + H+ + phosphate  (cytosol)
   Genes: 1055539.4.3667_18.peg

5. glutaminase, EC 1.4.1.13, 1.4.7.1, 3.5.1.2, 3.5.1.38, 4.3.3.6, 6.3.4.2, 6.3.5.2, 6.3.5.4, 6.3.5.5
   L-glutamine + H2O => L-glutamate + Ammonium  (cytosol)
   Genes: 1055539.4.1118.peg or 1055539.4.4424.peg

6. Glutamate Decarboxylase, EC 4.1.1.15
   L-glutamate + H+ => 4-Aminobutanoate + CO2  (cytosol)
   Genes: I120_RS0125980

7. glutamate dehydrogenase (NADP), EC 1.4.1.4
   L-glutamate + H2O + NADP+ <=> 2-Oxoglutarate + H+ + NADPH + Ammonium  (cytosol)
   Genes: 1055539.4.905_8.peg

8. L-Glutamate:NADP+ oxidoreductase (transaminating), EC 1.4.1.13
   2 L-glutamate + NADP+ <=> 2-Oxoglutarate + L-glutamine + H+ + NADPH  (cytosol)
   Genes: (I120_RS0116045 or I120_RS0123455) and (I120_RS0122220 or I120_RS0116035)

9. glutamate synthase (NADH2), EC 1.4.1.13
   2-Oxoglutarate + L-glutamine + H+ + NADH => 2 L-glutamate + NAD+  (cytosol)
   Genes: 1055539.4.3240_2.peg or 1055539.4.3241_1.peg or 1055539.4.766_2.peg

10. 1-pyrroline-5-carboxylate dehydrogenase, EC 1.5.1.12
   1-Pyrroline-5-carboxylate + 2 H2O + NAD+ => L-glutamate + H+ + NADH  (cytosol)
   Genes: I120_RS0106565

11. 1-pyrroline-5-carboxylate dehydrogenase, EC 1.5.1.12
   L-Glutamate 5-semialdehyde + H2O + NAD+ => L-glutamate + 2 H+ + NADH  (cytosol)
   Genes: I120_RS0106565

Genes: I120_RS0110875, I120_RS0119835, 1055539.4.260.peg, 1055539.4.3667_18.peg, I120_RS0125980, 1055539.4.905_8.peg, 1055539.4.1118.peg, 1055539.4.4424.peg, I120_RS0116045, I120_RS0123455, I120_RS0122220, I120_RS0116035, 1055539.4.4732.peg, 1055539.4.3240_2.peg, 1055539.4.3241_1.peg, 1055539.4.766_2.peg, I120_RS0106565